Hyaluronan metabolism in Mus musculus
Subsystem of Mus musculus (BaloniLab/iMiceBrain), a genome-scale metabolic model of Mus musculus. It holds 5 reactions and 7 genes.

- H2O + Hyaluronan => D-Glucuronate + Hyaluronan Degradation Product 1 in the lysosome. Beta-glucuronidase, lysosomal, encoded by Gusb or Hyal3.
- H2O + Hyaluronan Degradation Product 1 => N-Acetyl-D-Glucosamine + Hyaluronan Biosynthesis, Precursor 1 in the lysosome. Beta-N-acetylhexosaminidase, lysosomal, encoded by (Hexa and Hexb) or Hexa or Hexb.
- 2 H2O + Hyaluronan Biosynthesis, Precursor 1 => N-Acetyl-D-Glucosamine + D-Glucuronate in the lysosome. Beta-glucuronidase, lysosomal, encoded by Gusb.
- Uridine-5'-Diphosphate-N-Acetyl-Alpha-D-Glucosamine [cytoplasm] + Uridine-5'-Diphosphate-Glucuronate [cytoplasm] => 2 H+ [cytoplasm] + 2 Uridine Diphosphate [cytoplasm] + Hyaluronan Biosynthesis, Precursor 1 [extracellular]. Hyaluronan synthase, encoded by Has3 or Has1 or Has2.
- Hyaluronan Biosynthesis, Precursor 1 [extracellular] + Uridine-5'-Diphosphate-N-Acetyl-Alpha-D-Glucosamine [cytoplasm] + Uridine-5'-Diphosphate-Glucuronate [cytoplasm] => 2 H+ [cytoplasm] + 2 Uridine Diphosphate [cytoplasm] + Hyaluronan [extracellular]. Hyaluronan synthase, encoded by Has3 or Has1 or Has2.

Genes: Gusb, Hyal3, Has3, Has1, Has2, Hexa, Hexb